Organism: Bos taurus
Category: Metabolic

Description:
A triglyceride (TG, triacylglycerol, TAG, or triacylglyceride) is an ester derived from glycerol and three fatty acids. Triglycerides are the main constituents of body fat in humans and other animals, as well as vegetable fat. They are also present in the blood to enable the bidirectional transference of adipose fat and blood glucose from the liver, and are a major component of human skin oils (Wikipedia). De novo biosynthesis of triglycerides is also known as the phosphatidic acid pathway, and it is mainly associated with the liver and adipose tissue. All membrane-localized enzymes are coloured dark green in the image. First, dihydroxyacetone phosphate (or glycerone phosphate) from glycolysis is used by the cytosolic enzyme glycerol-3-phosphate dehydrogenase [NAD(+)] to synthesize sn-glycerol 3-phosphate. Second, the mitochondrial outer membrane enzyme glycerol-3-phosphate acyltransferase esterifies an acyl-group to the sn-1 position of sn-glycerol 3-phosphate to form 1-acyl-sn-glycerol 3-phosphate (lysophosphatidic acid or LPA). The next three steps are localized to the endoplasmic reticulum membrane. The enzyme 1-acyl-sn-glycerol-3-phosphate acyltransferase converts LPA into phosphatidic acid (1,2-diacyl-sn-glycerol 3-phosphate) by esterifying an acyl-group to the sn-2 position of the glycerol backbone. Next, magnesium-dependent phosphatidate phosphatase catalyzes the conversion of phosphatidic acid into diacylglycerol. Last, the enzyme diacylglycerol O-acyltransferase synthesizes triacylglycerol from diacylglycerol and a fatty acyl-CoA.

Reactions and transport:
1. NADH + Dihydroxyacetone phosphate + Hydrogen Ion => NAD + Glycerol 3-phosphate; catalysed by Glycerol-3-phosphate dehydrogenase [NAD(+)], cytoplasmic (GPD1)
2. Palmityl-CoA + Glycerol 3-phosphate => Coenzyme A + LPA(16:0/0:0); catalysed by Dihydroxyacetone phosphate acyltransferase (GNPAT)
3. Transport: LPA(16:0/0:0) [Mitochondrial Outer Membrane] => LPA(16:0/0:0) [Endoplasmic Reticulum Membrane]
4. LPA(16:0/0:0) + Eicosatetraenoyl-CoA => Coenzyme A + PA(16:0/20:4(8Z,11Z,14Z,17Z)); catalysed by 1-acyl-sn-glycerol-3-phosphate acyltransferase alpha (AGPAT1)
5. Water + PA(16:0/20:4(8Z,11Z,14Z,17Z)) => DG(16:0/20:4(8Z,11Z,14Z,17Z)/0:0) + Phosphate; catalysed by Lipin 1 (LPIN1)
6. DG(16:0/20:4(8Z,11Z,14Z,17Z)/0:0) + Erucoyl-CoA => Coenzyme A + TG(16:0/20:4(8Z,11Z,14Z,17Z)/22:1(13Z)); catalysed by Diacylglycerol O-acyltransferase 1 (DGAT1)

Linked pathways:
Glycolysis via Dihydroxyacetone phosphate

Proteins:
Glycerol-3-phosphate dehydrogenase [NAD(+)], cytoplasmic (GPD1, Q5EA88); Dihydroxyacetone phosphate acyltransferase (GNPAT, A4IF87); Lipin 1 (LPIN1, E1BPE8); Diacylglycerol O-acyltransferase 1 (DGAT1, Q8MK44); 1-acyl-sn-glycerol-3-phosphate acyltransferase alpha (AGPAT1, Q95JH2)

Metabolites:
Coenzyme A; DG(16:0/20:4(8Z,11Z,14Z,17Z)/0:0); Dihydroxyacetone phosphate; Eicosatetraenoyl-CoA; Erucoyl-CoA; Glycerol 3-phosphate; Hydrogen Ion; LPA(16:0/0:0); NAD; NADH; PA(16:0/20:4(8Z,11Z,14Z,17Z)); Palmityl-CoA; Phosphate; TG(16:0/20:4(8Z,11Z,14Z,17Z)/22:1(13Z)); Water

Pathway: De Novo Triacylglycerol Biosynthesis TG(16:0/20:4(8Z,11Z,14Z,17Z)/22:1(13Z)) (SMP0074159, PW075175)